AGORA2 Escherichia coli MS 182 1: Squalene and cholesterol synthesis
Organism: Escherichia coli MS 182 1
4 reactions and 7 genes.

1. Diphosphomevalonate Decarboxylase, Cytosol
   (R)-5-Diphosphomevalonate + ATP → ADP + CO2 + Isopentenyl diphosphate + phosphate  (cytosol)
   Genes: WP_000137657.1

2. Isopentenyl-Diphosphate D-Isomerase, EC 5.3.3.2
   Isopentenyl diphosphate ⇌ Dimethylallyl diphosphate  (cytosol)
   Genes: HMPREF9548_RS09295 or WP_001192790.1

3. (2E,6E)-farnesyl-diphosphate diphosphate-lyase(alpha-farnesene-forming)
   Farnesyl diphosphate ⇌ alpha-Farnesene + Diphosphate  (cytosol)
   Genes: HMPREF9548_RS21830 or WP_000918470.1

4. Mevalonate Kinase (ATP) Cytosol
   ATP + (R)-mevalonate → (R)-5-phosphonatomevalonate(3-) + ADP + H+  (cytosol)
   Genes: WP_001219312.1 or HMPREF9548_RS21920

Genes: WP_000137657.1, HMPREF9548_RS21830, WP_000918470.1, HMPREF9548_RS09295, WP_001192790.1, WP_001219312.1, HMPREF9548_RS21920